Riboflavin metabolism in Cellvibrio gilvus (strain ATCC 13127 / NRRL B-14078)
Subsystem of Path2Models BMID000000140516, a genome-scale metabolic model of Cellvibrio gilvus (strain ATCC 13127 / NRRL B-14078). It holds 11 reactions and 6 genes.
The model assigns no subsystems; reactions are grouped by the KEGG pathway of their KEGG reaction, so a group may be only a fragment of its pathway. Arrows are two-way because the pipeline did not curate directions.

- H(+) + ATP + flavin mononucleotide <=> diphosphate(3-) + FAD in the intracellular. ATP:FMN adenylyltransferase (EC 2.7.7.2), encoded by Celgi_2073.
- 3 H2O + GTP <=> 2 H(+) + diphosphate(3-) + formate + 2,5-diamino-4-hydroxy-6-(5-phosphonatoribosylamino)pyrimidine(3-) in the intracellular. GTP 7,8-8,9-dihydrolase (diphosphate-forming) (EC 3.5.4.25), encoded by Celgi_1766.
- H(+) + H2O + 2,5-diamino-4-hydroxy-6-(5-phosphonatoribosylamino)pyrimidine(3-) <=> NH4(+) + 5-amino-6-(5-phospho-D-ribosylamino)uracil in the intracellular. 2,5-Diamino-6-hydroxy-4-(5-phosphoribosylamino)-pyrimidine 2-aminohydrolase (EC 3.5.4.26), encoded by Celgi_1768.
- H(+) + 5-amino-6-(5-phospho-D-ribosylamino)uracil + NADPH <=> 5-amino-6-(5-phospho-D-ribitylamino)uracil + NADP(+) in the intracellular. 5-amino-6-(5-phosphoribitylamino)uracil:NADP+ 1'-oxidoreductase (EC 1.1.1.193), encoded by Celgi_1768.
- 2 H(+) + flavin mononucleotide + NADPH <=> FMNH2 + NADP(+) in the intracellular. FMNH2:NADP+ oxidoreductase (EC 1.5.1.-, 1.5.1.29, 1.5.1.38, 1.5.1.39), encoded by Celgi_2662.
- 2 H(+) + NADH(2-) + flavin mononucleotide <=> FMNH2 + NAD(+) in the intracellular. FMNH2:NAD+ oxidoreductase (EC 1.5.1.-, 1.5.1.29, 1.5.1.39, 1.5.1.41, 1.5.1.42), encoded by Celgi_2662.
- H(+) + 1-deoxy-L-glycero-tetrulose 4-phosphate + formate <=> D-ribulose 5-phosphate(2-) in the intracellular. D-ribulose 5-phosphate formate-lyase (L-3,4-dihydroxybutan-2-one 4-phosphate-forming) (EC 4.1.99.12), encoded by Celgi_1766.
- H(+) + flavin mononucleotide + ADP <=> riboflavin + ATP in the intracellular. ATP:riboflavin 5'-phosphotransferase (EC 2.7.1.26), encoded by Celgi_2073.
- H(+) + riboflavin + 5-amino-6-(D-ribitylamino)uracil <=> H(+) + 2 6,7-dimethyl-8-(1-D-ribityl)lumazine in the intracellular. 6,7-Dimethyl-8-(1-D-ribityl)lumazine:6,7-dimethyl-8-(1-D-ribityl)lumazine 2,3-butanediyltransferase (EC 2.5.1.9), encoded by Celgi_1767.
- H(+) + 6,7-dimethyl-8-(1-D-ribityl)lumazine + 2 H2O + phosphate <=> H(+) + 1-deoxy-L-glycero-tetrulose 4-phosphate + 5-amino-6-(D-ribitylamino)uracil in the intracellular. 5-amino-6-(D-ribitylamino)uracil butanedionetransferase (EC 2.5.1.78, 2.5.1.9), encoded by Celgi_1765.
- H(+) + CDP + flavin mononucleotide <=> riboflavin + CTP(3-) in the intracellular. CTP:riboflavin 5'-phosphotransferase (EC 2.7.1.161), encoded by Celgi_2073.